One subsystem of C_beijerinckii_13821 (DriesClose/Validation-PaRMMoSaHN), a genome-scale metabolic model of an organism or community that the file does not name: 7 reactions and 5 genes.

1. L-Cysteine hydrogen-sulfide-lyase (deaminating; pyruvate-forming), EC 4.4.1.1, 4.2.1.15
   H2O + L-Cysteine -> H+ + Pyruvate + NH3 + H2S  (cytosol)
   Genes: EGBHEG_14115 or EGBHEG_16955 or EGBHEG_23870 or EGBHEG_23875 or EGBHEG_25975

2. L-Cystine L-Cysteine-lyase (deaminating), EC 4.4.1.1, 4.2.1.15
   H2O + L-Cystine <-> Pyruvate + NH3 + Thiocysteine  (cytosol)
   Genes: EGBHEG_14115 or EGBHEG_16955 or EGBHEG_23870 or EGBHEG_23875 or EGBHEG_25975

3. Cystathionine L-homocysteine-lyase (deaminating), EC 4.4.1.13, 4.4.1.6, 4.4.1.8
   H2O + Cystathionine -> Pyruvate + NH3 + Homocysteine  (cytosol)
   Genes: EGBHEG_16955 or EGBHEG_23870 or EGBHEG_23875 or EGBHEG_25975

4. Selenocystathionine L-homocysteine-lyase (deaminating), EC 4.4.1.13, 4.4.1.6, 4.4.1.8
   H2O + Selenocystathionine -> Pyruvate + NH3 + Selenohomocysteine  (cytosol)
   Genes: EGBHEG_16955 or EGBHEG_23870 or EGBHEG_23875 or EGBHEG_25975

5. S-Alkyl-L-cysteine alkylthiol-lyase (deaminating), EC 4.4.1.13, 4.4.1.6, 4.4.1.8
   H2O + H+ + S-Alkyl-L-cysteine -> Pyruvate + NH3 + Alkyl thiol  (cytosol)
   Genes: EGBHEG_16955 or EGBHEG_23870 or EGBHEG_23875 or EGBHEG_25975

6. RS-CH2-CH(NH3+)COO- thiol-lyase (deaminating), EC 4.4.1.13, 4.4.1.6, 4.4.1.8
   H2O + H+ + S-Aryl-L-cysteine -> Pyruvate + NH3 + RSH  (cytosol)
   Genes: EGBHEG_16955 or EGBHEG_23870 or EGBHEG_23875 or EGBHEG_25975

7. L-cystathionine L-homocysteine-lyase (deaminating; pyruvate-forming), EC 4.4.1.13, 4.4.1.6, 4.4.1.8
   H2O + (2R)-2-azaniumyl-4-{[(2R)-2-azaniumyl-2-carboxylatoethyl]sulfanyl}butanoate -> Pyruvate + NH3 + Homocysteine  (cytosol)
   Genes: EGBHEG_16955 or EGBHEG_23870 or EGBHEG_23875 or EGBHEG_25975

Genes: EGBHEG_14115, EGBHEG_16955, EGBHEG_23870, EGBHEG_23875, EGBHEG_25975

Subsystem: felinine and 3-methyl-3-sulfanylbutan-1-ol biosynthesis